# Cardiolipin Biosynthesis CL(18:1(9Z)/22:6(4Z,7Z,10Z,13Z,16Z,19Z)/22:6(4Z,7Z,10Z,13Z,16Z,19Z)/16:0) (SMP0094727, PW095748)

Organism: Rattus norvegicus
Category: Metabolic

## Steps
1. NADH + Dihydroxyacetone phosphate + Hydrogen Ion => NAD + Glycerol 3-phosphate; catalysed by Glycerol-3-phosphate dehydrogenase [NAD(+)], cytoplasmic (Gpd1l)
2. Oleoyl-CoA + Glycerol 3-phosphate => Coenzyme A + LPA(18:1(9Z)/0:0); catalysed by Glycerol-3-phosphate acyltransferase 2, mitochondrial (Gpat2)
3. Docosahexaenoyl-CoA + LPA(18:1(9Z)/0:0) => Coenzyme A + PA(18:1(9Z)/22:6(4Z,7Z,10Z,13Z,16Z,19Z)); catalysed by 1-acylglycerol-3-phosphate O-acyltransferase 1
4. Transport: PA(18:1(9Z)/22:6(4Z,7Z,10Z,13Z,16Z,19Z)) [Mitochondrial Outer Membrane] => PA(18:1(9Z)/22:6(4Z,7Z,10Z,13Z,16Z,19Z)) [Mitochondrial Inner Membrane]
5. Cytidine triphosphate + PA(18:1(9Z)/22:6(4Z,7Z,10Z,13Z,16Z,19Z)) => CDP-DG(18:1(9Z)/22:6(4Z,7Z,10Z,13Z,16Z,19Z)) + Pyrophosphate; catalysed by Phosphatidate cytidylyltransferase (Cds2); EC 2.7.7.41
6. CDP-DG(18:1(9Z)/22:6(4Z,7Z,10Z,13Z,16Z,19Z)) + Glycerol 3-phosphate => Cytidine monophosphate + PGP(18:1(9Z)/22:6(4Z,7Z,10Z,13Z,16Z,19Z)); catalysed by CDP-diacylglycerol--glycerol-3-phosphate 3-phosphatidyltransferase (Pgs1); EC 2.7.8.5
7. Water + PGP(18:1(9Z)/22:6(4Z,7Z,10Z,13Z,16Z,19Z)) => PG(18:1(9Z)/22:6(4Z,7Z,10Z,13Z,16Z,19Z)) + Phosphate; catalysed by Phosphatidylglycerophosphatase and protein-tyrosine phosphatase 1 (Ptpmt1)
8. PG(18:1(9Z)/22:6(4Z,7Z,10Z,13Z,16Z,19Z)) + CDP-DG(22:6(4Z,7Z,10Z,13Z,16Z,19Z)/16:0) => Cytidine monophosphate + CL(18:1(9Z)/22:6(4Z,7Z,10Z,13Z,16Z,19Z)/22:6(4Z,7Z,10Z,13Z,16Z,19Z)/16:0); catalysed by Cardiolipin synthase (CMP-forming) (Crls1)

## Linked pathways
Glycolysis via Dihydroxyacetone phosphate

## Proteins
Phosphatidate cytidylyltransferase (Cds2, G3V8W2); Phosphatidylglycerophosphatase and protein-tyrosine phosphatase 1 (Ptpmt1, G3V7B6); CDP-diacylglycerol--glycerol-3-phosphate 3-phosphatidyltransferase (Pgs1, D4A5W8); Cardiolipin synthase (CMP-forming) (Crls1, Q5U2V5); Glycerol-3-phosphate dehydrogenase [NAD(+)] (Gpd1l, D3ZAP9); Glycerol-3-phosphate acyltransferase 2, mitochondrial (Gpat2, D3ZI76); 1-acylglycerol-3-phosphate O-acyltransferase 1

## Metabolites
CDP-DG(18:1(9Z)/22:6(4Z,7Z,10Z,13Z,16Z,19Z)); CDP-DG(22:6(4Z,7Z,10Z,13Z,16Z,19Z)/16:0); CL(18:1(9Z)/22:6(4Z,7Z,10Z,13Z,16Z,19Z)/22:6(4Z,7Z,10Z,13Z,16Z,19Z)/16:0); Coenzyme A; Cytidine monophosphate; Cytidine triphosphate; Dihydroxyacetone phosphate; Docosahexaenoyl-CoA; Glycerol 3-phosphate; Hydrogen Ion; LPA(18:1(9Z)/0:0); NAD; NADH; Oleoyl-CoA; PA(18:1(9Z)/22:6(4Z,7Z,10Z,13Z,16Z,19Z)); PG(18:1(9Z)/22:6(4Z,7Z,10Z,13Z,16Z,19Z)); PGP(18:1(9Z)/22:6(4Z,7Z,10Z,13Z,16Z,19Z)); Phosphate; Pyrophosphate; Water

## Description
Cardiolipin (CL) is an important component of the inner mitochondrial membrane where it constitutes about 20% of the total lipid composition. It is essential for the optimal function of numerous enzymes that are involved in mitochondrial energy metabolism (Wikipedia). Cardiolipin biosynthesis occurs mainly in the mitochondria, but there also exists an alternative synthesis route for CDP-diacylglycerol that takes place in the endoplasmic reticulum. This second route may supplement this pathway. All membrane-localized enzymes are coloured dark green in the image. First, dihydroxyacetone phosphate (or glycerone phosphate) from glycolysis is used by the cytosolic enzyme glycerol-3-phosphate dehydrogenase [NAD(+)] to synthesize sn-glycerol 3-phosphate. Second, the mitochondrial outer membrane enzyme glycerol-3-phosphate acyltransferase esterifies an acyl-group to the sn-1 position of sn-glycerol 3-phosphate to form 1-acyl-sn-glycerol 3-phosphate (lysophosphatidic acid or LPA). Third, the enzyme 1-acyl-sn-glycerol-3-phosphate acyltransferase converts LPA into phosphatidic acid (PA or 1,2-diacyl-sn-glycerol 3-phosphate) by esterifying an acyl-group to the sn-2 position of the glycerol backbone. PA is then transferred to the inner mitochondrial membrane to continue cardiolipin synthesis. Fourth, magnesium-dependent phosphatidate cytidylyltransferase catalyzes the conversion of PA into CDP-diacylglycerol. Fifth, CDP-diacylglycerol--glycerol-3-phosphate 3-phosphatidyltransferase synthesizes phosphatidylglycerophosphate (PGP). Sixth, phosphatidylglycerophosphatase and protein-tyrosine phosphatase dephosphorylates PGP to form phosphatidylglycerol (PG). Last, cardiolipin synthase catalyzes the synthesis of cardiolipin by transferring a phosphatidyl group from a second CDP-diacylglycerol to PG. It requires a divalent metal cation cofactor.